One subsystem of Lactobacillus fermentum strain 779_LFER (Tjmoutinho/Lactobacillus), a genome-scale metabolic model of Limosilactobacillus fermentum: 3 reactions and 4 genes.
The model file names no subsystems; reactions are grouped by the subsystem or pathway that their identifiers have in BiGG, VMH, KEGG or MetaCyc, so a group may be only a fragment of its pathway.

1. (R,R)-Butane-2,3-diol:NAD+ oxidoreductase, EC 1.1.1.4
   NAD + BDOH <=> NADH + H+ + ACTN  (cytosol)
   Genes: 1613__SBML_DOT)SBML_DOT__peg_._81

2. (R)-Acetoin racemase, EC 5.1.2.4
   ACTN <=> (S)-Acetoin  (cytosol)
   Genes: 1613__SBML_DOT)SBML_DOT__peg_._1628 or 1613__SBML_DOT)SBML_DOT__peg_._219

3. Acetoin:NAD+ oxidoreductase, EC 1.1.1.-, 1.1.1.304, 1.1.1.5
   NAD + ACTN <=> NADH + H+ + DTYL  (cytosol)
   Genes: 1613__SBML_DOT)SBML_DOT__peg_._81

Subsystem: Butanoate metabolism